One subsystem of SRR9219953.asm1 (Gibbons-Lab/2021_microbiome_course_data), a genome-scale metabolic model of an organism or community that the file does not name: 163 reactions and 28 genes.
The model file names no subsystems; reactions are grouped by the subsystem or pathway that their identifiers have in BiGG, VMH, KEGG or MetaCyc, so a group may be only a fragment of its pathway.

- 2-Acyl-sn-glycero-3-phosphoglycerol (n-C16:1) + Cis-hexadec-9-enoyl-[acyl-carrier protein] (n-C16:1) => Acyl carrier protein + Phosphatidylglycerol (dihexadec-9-enoyl, n-C16:1) in the cytosol. 2 acyl acyl carrier protein glycerophospho glycerol acyltransferase  n C160, encoded by k141_84_228.
- 2-Acyl-sn-glycero-3-phosphoethanolamine (n-C16:1) + Cis-hexadec-9-enoyl-[acyl-carrier protein] (n-C16:1) => Acyl carrier protein + Phosphatidylethanolamine (dihexadec-9enoyl, n-C16:1) in the cytosol. 2 acyl acyl carrier protein glycerophospho glycerol acyltransferase  n C160, encoded by k141_84_228.
- 2-Acyl-sn-glycero-3-phosphoethanolamine (n-C14:0) + ATP + Tetradecanoate (n-C14:0) => AMP + Phosphatidylethanolamine (ditetradecanoyl, n-C14:0) + Diphosphate in the cytosol. 2-acyl-glycerophospho-ethanolamine acyltransferase (n-C14:0), encoded by k141_84_229.
- 2-Acyl-sn-glycero-3-phosphoethanolamine (n-C16:0) + ATP + Hexadecanoate (n-C16:0) => AMP + Phosphatidylethanolamine (dihexadecanoyl, n-C16:0) + Diphosphate in the cytosol. 2-acyl-glycerophospho-ethanolamine acyltransferase (n-C16:0) (EC 2.3.1.40), encoded by k141_84_229.
- 2-Acyl-sn-glycero-3-phosphoethanolamine (n-C18:0) + ATP + Octadecanoate (n-C18:0) => AMP + Phosphatidylethanolamine (dioctadecanoyl, n-C18:0) + Diphosphate in the cytosol. 2-acyl-glycerophospho-ethanolamine acyltransferase (n-C18:0) (EC 2.3.1.40), encoded by k141_84_229.
- 2-Acyl-sn-glycero-3-phosphoethanolamine (n-C18:1) + ATP + Octadecenoate (n-C18:1) => AMP + Phosphatidylethanolamine (dioctadec-11-enoyl, n-C18:1) + Diphosphate in the cytosol. 2-acyl-glycerophospho-ethanolamine acyltransferase (n-C18:1), encoded by k141_84_229.
- 2-Acyl-sn-glycero-3-phosphoglycerol (n-C14:0) + ATP + Tetradecanoate (n-C14:0) => AMP + Phosphatidylglycerol (ditetradecanoyl, n-C14:0) + Diphosphate in the cytosol. 2-acyl-glycerophospho-glycerol acyltransferase (n-C14:0), encoded by k141_84_229.
- 2-Acyl-sn-glycero-3-phosphoglycerol (n-C16:0) + ATP + Hexadecanoate (n-C16:0) => AMP + Phosphatidylglycerol (dihexadecanoyl, n-C16:0) + Diphosphate in the cytosol. 2-acyl-glycerophospho-glycerol acyltransferase (n-C16:0), encoded by k141_84_229.
- 2 Phosphatidylglycerol (dihexadecanoyl, n-C16:0) <=> Cardiolipin (tetrahexadecanoyl, n-C16:0) + Glycerol in the cytosol. Cardiolipin synthase (n-C16:0), encoded by k141_95_243 or k141_95_815.
- 2-Acyl-sn-glycero-3-phosphoglycerol (n-C18:0) + ATP + Octadecanoate (n-C18:0) => AMP + Phosphatidylglycerol (dioctadecanoyl, n-C18:0) + Diphosphate in the cytosol. 2-acyl-glycerophospho-glycerol acyltransferase (n-C18:0), encoded by k141_84_229.
- 2-Acyl-sn-glycero-3-phosphoglycerol (n-C18:1) + ATP + Octadecenoate (n-C18:1) => AMP + Phosphatidylglycerol (dioctadec-11-enoyl, n-C18:1) + Diphosphate in the cytosol. 2-acyl-glycerophospho-glycerol acyltransferase (n-C18:1), encoded by k141_84_229.
- Dodecanoyl-ACP (n-C12:0ACP) + H+ + Phosphate => Acyl carrier protein + Dodecanoly-phosphate (n-C12:0) in the cytosol. Acyl-(acyl carrier protein):phosphate acyltransferase (C12:0), encoded by k141_95_480 or (k141_95_476 and k141_95_480).
- Dodecanoly-phosphate (n-C12:0) + Glycerol 3-phosphate => 1-dodecanoyl-sn-glycerol 3-phosphate + H+ + Phosphate in the cytosol. Acyl-phosphate:glycerol-3-phosphate acyltransferase (C12:0), encoded by k141_47_198.
- 1-dodecanoyl-sn-glycerol 3-phosphate + Dodecanoyl-ACP (n-C12:0ACP) => Acyl carrier protein + 1,2-didodecanoyl-sn-glycerol 3-phosphate in the cytosol. 1-tetradecanoyl-sn-glycerol 3-phosphate O-acyltransferase (n-C12:0) (EC 2.3.1.51), encoded by k141_47_246.
- CTP + H+ + 1,2-didodecanoyl-sn-glycerol 3-phosphate => CDP-1,2-didodecanoylglycerol + Diphosphate in the cytosol. CDP-diacylglycerol synthetase (n-C12:0) (EC 2.7.7.41), encoded by k141_18_265.
- CDP-1,2-didodecanoylglycerol + H2O => CMP + 2 H+ + 1,2-didodecanoyl-sn-glycerol 3-phosphate in the cytosol. CDP-Diacylglycerol pyrophostatase (n-C12:0) (EC 3.6.1.26), encoded by k141_45_53.
- H2O + 1,2-didodecanoyl-sn-glycerol 3-phosphate => 1,2-Diacyl-sn-glycerol (didodecanoyl, n-C12:0) + Phosphate in the cytosol. Phosphatidate phosphatase (n-C12:0), encoded by k141_95_140.
- 1,2-Diacyl-sn-glycerol (didodecanoyl, n-C12:0) + ATP => ADP + H+ + 1,2-didodecanoyl-sn-glycerol 3-phosphate in the cytosol. Diacylglycerol kinase (n-C12:0), encoded by k141_59_108.
- CDP-1,2-didodecanoylglycerol + Glycerol 3-phosphate => CMP + H+ + Phosphatidylglycerophosphate (didodecanoyl, n-C12:0) in the cytosol. Phosphatidylglycerol synthase (n-C12:0) (EC 2.7.8.5), encoded by k141_49_104.
- H2O + Phosphatidylglycerophosphate (didodecanoyl, n-C12:0) => Phosphatidylglycerol (didodecanoyl, n-C12:0) + Phosphate in the cytosol. Phosphatidylglycerol phosphate phosphatase (n-C14:0) (EC 3.1.3.27), encoded by k141_48_85 or k141_95_140.
- CDP-1,2-didodecanoylglycerol + L-Serine => CMP + H+ + Phosphatidylserine (didodecanoyl, n-C12:0) in the cytosol. Phosphatidylserine syntase (n-C12:0) (EC 2.7.8.8), encoded by k141_53_192.
- H+ + Phosphatidylserine (didodecanoyl, n-C12:0) => CO2 + Phosphatidylethanolamine (didodecanoyl, n-C12:0) in the cytosol. Phosphatidylserine decarboxylase (n-C12:0) (EC 4.1.1.65), encoded by k141_104_91.
- Dodecanoly-phosphate (n-C12:0) + H2O => Dodecanoate (n-C12:0) + 2 H+ + Phosphate in the cytosol. Acylphosphatase (C12:0), encoded by k141_95_583.
- 2-Acyl-sn-glycero-3-phosphoethanolamine (n-C12:0) + ATP + Dodecanoate (n-C12:0) => AMP + Phosphatidylethanolamine (didodecanoyl, n-C12:0) + Diphosphate in the cytosol. 2-acyl-glycerophospho-ethanolamine acyltransferase (n-C12:0), encoded by k141_84_229.
- 2-Acyl-sn-glycero-3-phosphoglycerol (n-C12:0) + ATP + Dodecanoate (n-C12:0) => AMP + Phosphatidylglycerol (didodecanoyl, n-C12:0) + Diphosphate in the cytosol. 2-acyl-glycerophospho-glycerol acyltransferase (n-C12:0), encoded by k141_84_229.
- H+ + Phosphate + Cis-tetradec-7-enoyl-[acyl-carrier protein] (n-C14:1) => Acyl carrier protein + Tetradecanoyl-phosphate (n-C14:1) in the cytosol. Acyl-(acyl carrier protein):phosphate acyltransferase (C14:1), encoded by k141_95_480 or (k141_95_476 and k141_95_480).
- Glycerol 3-phosphate + Tetradecanoyl-phosphate (n-C14:1) => 1-tetradec-7-enoyl-sn-glycerol 3-phosphate + H+ + Phosphate in the cytosol. Acyl-phosphate:glycerol-3-phosphate acyltransferase (C14:1), encoded by k141_47_198.
- 1-tetradec-7-enoyl-sn-glycerol 3-phosphate + Cis-tetradec-7-enoyl-[acyl-carrier protein] (n-C14:1) => Acyl carrier protein + 1,2-ditetradec-7-enoyl-sn-glycerol 3-phosphate in the cytosol. 1-tetradec-7-enoyl-sn-glycerol 3-phosphate O-acyltransferase (n-C14:1) (EC 2.3.1.51), encoded by k141_47_246.
- CTP + H+ + 1,2-ditetradec-7-enoyl-sn-glycerol 3-phosphate => CDP-1,2-ditetradec-7-enoylglycerol + Diphosphate in the cytosol. CDP-diacylglycerol synthetase (n-C14:1) (EC 2.7.7.41), encoded by k141_18_265.
- CDP-1,2-ditetradec-7-enoylglycerol + H2O => CMP + 2 H+ + 1,2-ditetradec-7-enoyl-sn-glycerol 3-phosphate in the cytosol. CDP-Diacylglycerol pyrophostatase (n-C14:1) (EC 3.6.1.26), encoded by k141_45_53.
- H2O + 1,2-ditetradec-7-enoyl-sn-glycerol 3-phosphate => 1,2-Diacyl-sn-glycerol (ditetradec-7-enoyl, n-C14:1) + Phosphate in the cytosol. Phosphatidate phosphatase (n-C14:1), encoded by k141_95_140.
- 1,2-Diacyl-sn-glycerol (ditetradec-7-enoyl, n-C14:1) + ATP => ADP + H+ + 1,2-ditetradec-7-enoyl-sn-glycerol 3-phosphate in the cytosol. Diacylglycerol kinase (n-C14:1), encoded by k141_59_108.
- CDP-1,2-ditetradec-7-enoylglycerol + Glycerol 3-phosphate => CMP + H+ + Phosphatidylglycerophosphate (ditetradec-7-enoyl, n-C14:1) in the cytosol. Phosphatidylglycerol synthase (n-C14:1), encoded by k141_49_104.
- H2O + Phosphatidylglycerophosphate (ditetradec-7-enoyl, n-C14:1) => Phosphatidylglycerol (ditetradec-7-enoyl, n-C14:1) + Phosphate in the cytosol. Phosphatidylglycerol phosphate phosphatase (n-C14:1), encoded by k141_48_85 or k141_95_140.
- CDP-1,2-ditetradec-7-enoylglycerol + L-Serine => CMP + H+ + Phosphatidylserine (ditetradec-7-enoyl, n-C14:1) in the cytosol. Phosphatidylserine syntase (n-C14:1), encoded by k141_53_192.
- H+ + Phosphatidylserine (ditetradec-7-enoyl, n-C14:1) => CO2 + Phosphatidylethanolamine (ditetradec-7-enoyl, n-C14:1) in the cytosol. Phosphatidylserine decarboxylase (n-C14:1), encoded by k141_104_91.
- H2O + Tetradecanoyl-phosphate (n-C14:1) => 2 H+ + Phosphate + Tetradecenoate (n-C14:1) in the cytosol. Acylphosphatase (C14:1), encoded by k141_95_583.
- 2-Acyl-sn-glycero-3-phosphoethanolamine (n-C14:1) + ATP + Tetradecenoate (n-C14:1) => AMP + Phosphatidylethanolamine (ditetradec-7-enoyl, n-C14:1) + Diphosphate in the cytosol. 2-acyl-glycerophospho-ethanolamine acyltransferase (n-C14:1), encoded by k141_84_229.
- 2-Acyl-sn-glycero-3-phosphoglycerol (n-C14:1) + ATP + Tetradecenoate (n-C14:1) => AMP + Phosphatidylglycerol (ditetradec-7-enoyl, n-C14:1) + Diphosphate in the cytosol. 2-acyl-glycerophospho-glycerol acyltransferase (n-C14:1), encoded by k141_84_229.
- H+ + Cis-hexadec-9-enoyl-[acyl-carrier protein] (n-C16:1) + Phosphate => Acyl carrier protein + Hexadecanoyl-phosphate (n-C16:1) in the cytosol. Acyl-(acyl carrier protein):phosphate acyltransferase (C16:1), encoded by k141_95_480 or (k141_95_476 and k141_95_480).
- Glycerol 3-phosphate + Hexadecanoyl-phosphate (n-C16:1) => 1-hexadec-9-enoyl-sn-glycerol 3-phosphate + H+ + Phosphate in the cytosol. Acyl-phosphate:glycerol-3-phosphate acyltransferase (C16:1), encoded by k141_47_198.
- 1-hexadec-9-enoyl-sn-glycerol 3-phosphate + Cis-hexadec-9-enoyl-[acyl-carrier protein] (n-C16:1) => Acyl carrier protein + 1,2-dihexadec-9-enoyl-sn-glycerol 3-phosphate in the cytosol. 1-hexadec-7-enoyl-sn-glycerol 3-phosphate O-acyltransferase (n-C16:1) (EC 2.3.1.51), encoded by k141_47_246.
- CTP + H+ + 1,2-dihexadec-9-enoyl-sn-glycerol 3-phosphate => CDP-1,2-dihexadec-9-enoylglycerol + Diphosphate in the cytosol. CDP-diacylglycerol synthetase (n-C16:1) (EC 2.7.7.41), encoded by k141_18_265.
- CDP-1,2-dihexadec-9-enoylglycerol + H2O => CMP + 2 H+ + 1,2-dihexadec-9-enoyl-sn-glycerol 3-phosphate in the cytosol. CDP-Diacylglycerol pyrophostatase (n-C16:1) (EC 3.6.1.26), encoded by k141_45_53.
- H2O + 1,2-dihexadec-9-enoyl-sn-glycerol 3-phosphate => 1,2-Diacyl-sn-glycerol (dihexadec-9-enoyl, n-C16:1) + Phosphate in the cytosol. Phosphatidate phosphatase (n-C16:1), encoded by k141_95_140.
- 1,2-Diacyl-sn-glycerol (dihexadec-9-enoyl, n-C16:1) + ATP => ADP + H+ + 1,2-dihexadec-9-enoyl-sn-glycerol 3-phosphate in the cytosol. Diacylglycerol kinase (n-C16:1), encoded by k141_59_108.
- CDP-1,2-dihexadec-9-enoylglycerol + Glycerol 3-phosphate => CMP + H+ + Phosphatidylglycerophosphate (dihexadec-9-enoyl, n-C16:1) in the cytosol. Phosphatidylglycerol synthase (n-C16:1) (EC 2.7.8.5), encoded by k141_49_104.
- H2O + Phosphatidylglycerophosphate (dihexadec-9-enoyl, n-C16:1) => Phosphatidylglycerol (dihexadec-9-enoyl, n-C16:1) + Phosphate in the cytosol. Phosphatidylglycerol phosphate phosphatase (n-C16:1) (EC 3.1.3.27), encoded by k141_48_85 or k141_95_140.
- CDP-1,2-dihexadec-9-enoylglycerol + L-Serine => CMP + H+ + Phosphatidylserine (dihexadec-9-enoyl, n-C16:1) in the cytosol. Phosphatidylserine syntase (n-C16:1) (EC 2.7.8.8), encoded by k141_53_192.
- H+ + Phosphatidylserine (dihexadec-9-enoyl, n-C16:1) => CO2 + Phosphatidylethanolamine (dihexadec-9enoyl, n-C16:1) in the cytosol. Phosphatidylserine decarboxylase (n-C16:1) (EC 4.1.1.65), encoded by k141_104_91.
- H2O + Hexadecanoyl-phosphate (n-C16:1) => 2 H+ + Hexadecenoate (n-C16:1) + Phosphate in the cytosol. Acylphosphatase (C16:1), encoded by k141_95_583.
- 2-Acyl-sn-glycero-3-phosphoethanolamine (n-C16:1) + ATP + Hexadecenoate (n-C16:1) => AMP + Phosphatidylethanolamine (dihexadec-9enoyl, n-C16:1) + Diphosphate in the cytosol. 2-acyl-glycerophospho-ethanolamine acyltransferase (n-C16:1), encoded by k141_84_229.
- 2-Acyl-sn-glycero-3-phosphoglycerol (n-C16:1) + ATP + Hexadecenoate (n-C16:1) => AMP + Phosphatidylglycerol (dihexadec-9-enoyl, n-C16:1) + Diphosphate in the cytosol. 2-acyl-glycerophospho-glycerol acyltransferase (n-C16:1), encoded by k141_84_229.
- Acetol cytosol + H+ + Nicotinamide adenine dinucleotide - reduced => (R)-Propane-1,2-diol + Nicotinamide adenine dinucleotide in the cytosol. Aldose reductase (acetol), encoded by k141_45_24.
- Sn-Glycero-3-phosphocholine + H2O => Choline + Glycerol 3-phosphate + H+ in the cytosol. Glycerophosphodiester phosphodiesterase (Glycerophosphocholine) (EC 3.1.4.2, 3.1.4.46), encoded by k141_41_81 or k141_46_6.
- Dodecanoyl-ACP (n-C12:0ACP) + Glycerol 3-phosphate => 1-dodecanoyl-sn-glycerol 3-phosphate + Acyl carrier protein in the cytosol. Glycerol-3-phosphate acyltransferase (C12:0) (EC 2.3.1.15), encoded by k141_59_109 or k141_95_480 or (k141_59_109 and k141_95_476).
- Glycerol 3-phosphate + Cis-tetradec-7-enoyl-[acyl-carrier protein] (n-C14:1) => 1-tetradec-7-enoyl-sn-glycerol 3-phosphate + Acyl carrier protein in the cytosol. Glycerol-3-phosphate acyltransferase (C14:1) (EC 2.3.1.15), encoded by k141_59_109 or (k141_59_109 and k141_95_476).
- Glycerol 3-phosphate + Cis-hexadec-9-enoyl-[acyl-carrier protein] (n-C16:1) => 1-hexadec-9-enoyl-sn-glycerol 3-phosphate + Acyl carrier protein in the cytosol. Glycerol-3-phosphate acyltransferase (C16:1) (EC 2.3.1.15), encoded by k141_59_109 or k141_95_480 or (k141_59_109 and k141_95_476).
- Dihydroxyacetone phosphate + H+ + Nicotinamide adenine dinucleotide - reduced <=> Glycerol 3-phosphate + Nicotinamide adenine dinucleotide in the cytosol. Glycerol 3 phosphate dehydrogenase  NAD (EC 1.1.1.8, 1.1.1.94), encoded by k141_79_152.
- Glycerol 3-phosphate + Menaquinone 7 => Dihydroxyacetone phosphate + Menaquinol 7 in the cytosol. Glycerol 3 phosphate dehydrogenase  menaquinone 7, encoded by k141_41_102.
- CDP-1,2-ditetradecanoylglycerol + Glycerol 3-phosphate => CMP + H+ + Phosphatidylglycerophosphate (ditetradecanoyl, n-C14:0) in the cytosol. Phosphatidylglycerol synthase (n-C14:0), encoded by k141_49_104.
- H2O + Phosphatidylglycerophosphate (ditetradecanoyl, n-C14:0) => Phosphatidylglycerol (ditetradecanoyl, n-C14:0) + Phosphate in the cytosol. Phosphatidylglycerol phosphate phosphatase (n-C14:0), encoded by k141_48_85 or k141_95_140.
- CDP-1,2-dihexadecanoylglycerol + Glycerol 3-phosphate => CMP + H+ + Phosphatidylglycerophosphate (dihexadecanoyl, n-C16:0) in the cytosol. Phosphatidylglycerol synthase (n-C16:0) (EC 2.7.8.5), encoded by k141_49_104.
- H2O + Phosphatidylglycerophosphate (dihexadecanoyl, n-C16:0) => Phosphatidylglycerol (dihexadecanoyl, n-C16:0) + Phosphate in the cytosol. Phosphatidylglycerol phosphate phosphatase (n-C16:0) (EC 3.1.3.27), encoded by k141_48_85 or k141_95_140.
- CDP-1,2-dioctadecanoylglycerol + Glycerol 3-phosphate => CMP + H+ + Phosphatidylglycerophosphate (dioctadecanoyl, n-C18:0) in the cytosol. Phosphatidylglycerol synthase (n-C18:0) (EC 2.7.8.5), encoded by k141_49_104.
- H2O + Phosphatidylglycerophosphate (dioctadecanoyl, n-C18:0) => Phosphatidylglycerol (dioctadecanoyl, n-C18:0) + Phosphate in the cytosol. Phosphatidylglycerol phosphate phosphatase (n-C18:0) (EC 3.1.3.27), encoded by k141_48_85 or k141_95_140.
- CDP-1,2-dioctadec-11-enoylglycerol + Glycerol 3-phosphate => CMP + H+ + Phosphatidylglycerophosphate (dioctadec-11-enoyl, n-C18:1) in the cytosol. Phosphatidylglycerol synthase (n-C18:1) (EC 2.7.8.5), encoded by k141_49_104.
- H2O + Phosphatidylglycerophosphate (dioctadec-11-enoyl, n-C18:1) => Phosphatidylglycerol (dioctadec-11-enoyl, n-C18:1) + Phosphate in the cytosol. Phosphatidylglycerol phosphate phosphatase (n-C18:1) (EC 3.1.3.27), encoded by k141_48_85 or k141_95_140.
- Sn-Glycero-3-phosphocholine + H2O => Choline + Glycerol 3-phosphate + H+ in the periplasm. Glycerophosphodiester phosphodiesterase (Glycerophosphocholine) (EC 3.1.4.2, 3.1.4.46), encoded by k141_46_6.
- Glycerophosphoserine + H2O => Glycerol 3-phosphate + H+ + L-Serine in the cytosol. Glycerophosphodiester phosphodiesterase (Glycerophosphoserine) (EC 3.1.4.46), encoded by k141_41_81 or k141_46_6.
- Glycerophosphoserine + H2O => Glycerol 3-phosphate + H+ + L-Serine in the periplasm. Glycerophosphodiester phosphodiesterase (Glycerophosphoserine) (EC 3.1.4.46), encoded by k141_46_6.
- Sn-Glycero-3-phospho-1-inositol + H2O => Glycerol 3-phosphate + H+ + Myo-Inositol in the cytosol. Glycerophosphodiester phosphodiesterase (Glycerophosphoinositol) (EC 3.1.4.44), encoded by k141_41_81 or k141_46_6.
- Sn-Glycero-3-phospho-1-inositol + H2O => Glycerol 3-phosphate + H+ + Myo-Inositol in the periplasm. Glycerophosphodiester phosphodiesterase (Glycerophosphoinositol) (EC 3.1.4.44), encoded by k141_46_6.
- 2-dodecanoyl-sn-glycerol 3-phosphate + H2O => Dodecanoate (n-C12:0) + Glycerol 3-phosphate + 2 H+ in the cytosol. Lysophospholipase L2 (2-acylglycerophosphotidate, n-C12:0) (EC 3.1.1.5), encoded by k141_19_43.
- 2-tetradec-7-enoyl-sn-glycerol 3-phosphate + H2O => Glycerol 3-phosphate + 2 H+ + Tetradecenoate (n-C14:1) in the cytosol. Lysophospholipase L2 (2-acylglycerophosphotidate, n-C14:1) (EC 3.1.1.5), encoded by k141_19_43.
- 2-hexadec-9-enoyl-sn-glycerol 3-phosphate + H2O => Glycerol 3-phosphate + 2 H+ + Hexadecenoate (n-C16:1) in the cytosol. Lysophospholipase L2 (2-acylglycerophosphotidate, n-C16:1), encoded by k141_19_43.
- 2-Acyl-sn-glycero-3-phosphoethanolamine (n-C12:0) + H2O => Dodecanoate (n-C12:0) + Sn-Glycero-3-phosphoethanolamine + H+ in the cytosol. Lysophospholipase L2 (2-acylglycerophosphoethanolamine, n-C12:0), encoded by k141_19_43.
- Sn-Glycero-3-phosphoethanolamine + H2O => Ethanolamine + Glycerol 3-phosphate + H+ in the cytosol. Glycerophosphodiester phosphodiesterase (Glycerophosphoethanolamine) (EC 3.1.4.2, 3.1.4.46), encoded by k141_41_81 or k141_46_6.
- 2-Acyl-sn-glycero-3-phosphoethanolamine (n-C14:1) + H2O => Sn-Glycero-3-phosphoethanolamine + H+ + Tetradecenoate (n-C14:1) in the cytosol. Lysophospholipase L2 (2-acylglycerophosphoethanolamine, n-C14:1), encoded by k141_19_43.
- 2-Acyl-sn-glycero-3-phosphoethanolamine (n-C16:1) + H2O => Sn-Glycero-3-phosphoethanolamine + H+ + Hexadecenoate (n-C16:1) in the cytosol. Lysophospholipase L2 (2-acylglycerophosphoethanolamine, n-C16:1), encoded by k141_19_43.
- 2-Acyl-sn-glycero-3-phosphoglycerol (n-C12:0) + H2O => Dodecanoate (n-C12:0) + Glycerophosphoglycerol + H+ in the cytosol. Lysophospholipase L2 (2-acylglycerophosphoglycerol, n-C12:0), encoded by k141_19_43.
- Glycerophosphoglycerol + H2O => Glycerol 3-phosphate + Glycerol + H+ in the cytosol. Glycerophosphodiester phosphodiesterase (Glycerophosphoglycerol) (EC 3.1.4.46), encoded by k141_41_81 or k141_46_6.
- 2-Acyl-sn-glycero-3-phosphoglycerol (n-C14:1) + H2O => Glycerophosphoglycerol + H+ + Tetradecenoate (n-C14:1) in the cytosol. Lysophospholipase L2 (2-acylglycerophosphoglycerol, n-C14:1), encoded by k141_19_43.
- 2-Acyl-sn-glycero-3-phosphoglycerol (n-C16:1) + H2O => Glycerophosphoglycerol + H+ + Hexadecenoate (n-C16:1) in the cytosol. Lysophospholipase L2 (2-acylglycerophosphoglycerol, n-C16:1), encoded by k141_19_43.
- H2O + Phosphatidylglycerophosphate (didodecanoyl, n-C12:0) => Phosphatidylglycerol (didodecanoyl, n-C12:0) + Phosphate in the periplasm. Phosphatidylglycerol phosphate phosphatase (periplasm, n-C14:0) (EC 3.1.3.27), encoded by k141_48_85 or k141_95_140.
- 2 Phosphatidylglycerol (didodecanoyl, n-C12:0) <=> Cardiolipin (tetradodecanoyl, n-C12:0) + Glycerol in the periplasm. Cardiolipin synthase (periplasmic, n-C12:0), encoded by k141_95_243 or k141_95_522 or k141_95_815.
- Cardiolipin (tetradodecanoyl, n-C12:0) + H2O => H+ + 1,2-didodecanoyl-sn-glycerol 3-phosphate + Phosphatidylglycerol (didodecanoyl, n-C12:0) in the periplasm. Cardiolipin hydrolase (periplasm, n-C12:0), no gene assigned.
- H2O + 1,2-didodecanoyl-sn-glycerol 3-phosphate => 2-dodecanoyl-sn-glycerol 3-phosphate + Dodecanoate (n-C12:0) in the periplasm. Phospholipase A1 (phosphatidate, n-C12:0) (periplasm) (EC 3.1.1.32), encoded by k141_19_48.
- H2O + 1,2-didodecanoyl-sn-glycerol 3-phosphate => 1-dodecanoyl-sn-glycerol 3-phosphate + Dodecanoate (n-C12:0) + H+ in the periplasm. Phospholipase A2 (phosphatidate, n-C12:0) (periplasm) (EC 3.1.1.4), encoded by k141_19_48.
- 1-dodecanoyl-sn-glycerol 3-phosphate + H2O => Dodecanoate (n-C12:0) + Glycerol 3-phosphate + H+ in the periplasm. Lysophospholipase L1 (2-acylglycerophosphotidate, n-C12:0) (periplasm) (EC 3.1.1.5), encoded by k141_48_6.
- H2O + Phosphatidylglycerol (didodecanoyl, n-C12:0) => 2-Acyl-sn-glycero-3-phosphoglycerol (n-C12:0) + Dodecanoate (n-C12:0) + H+ in the periplasm. Phospholipase A1 (phosphatidylglycerol, n-C12:0) (periplasm), encoded by k141_19_48.
- H2O + Phosphatidylglycerol (didodecanoyl, n-C12:0) => 1-Acyl-sn-glycero-3-phosphoglycerol (n-C12:0) + Dodecanoate (n-C12:0) + H+ in the periplasm. Phospholipase A2 (phosphatidylglycerol, n-C12:0) (periplasm), encoded by k141_19_48.
- 1-Acyl-sn-glycero-3-phosphoglycerol (n-C12:0) + H2O => Dodecanoate (n-C12:0) + Glycerophosphoglycerol + H+ in the periplasm. Lysophospholipase L1 (2-acylglycerophosphoglycerol, n-C12:0) (periplasm), encoded by k141_48_6.
- Glycerophosphoglycerol + H2O => Glycerol 3-phosphate + Glycerol + H+ in the periplasm. Glycerophosphodiester phosphodiesterase (Glycerophosphoglycerol) (EC 3.1.4.46), encoded by k141_46_6.
- 2 Phosphatidylglycerol (ditetradecanoyl, n-C14:0) <=> Cardiolipin (tetratetradecanoyl, n-C14:0) + Glycerol in the periplasm. Cardiolipin synthase (periplasmic, n-C14:0), encoded by k141_95_243 or k141_95_522 or k141_95_815.
- Cardiolipin (tetratetradecanoyl, n-C14:0) + H2O => H+ + 1,2-ditetradecanoyl-sn-glycerol 3-phosphate + Phosphatidylglycerol (ditetradecanoyl, n-C14:0) in the periplasm. Cardiolipin hydrolase (periplasm, n-C14:0), no gene assigned.
- H2O + 1,2-ditetradecanoyl-sn-glycerol 3-phosphate => 1,2-Diacyl-sn-glycerol (ditetradecanoyl, n-C14:0) + Phosphate in the periplasm. Phosphatidate phosphatase (periplasmic, n-C14:0), encoded by k141_95_140.
- H2O + Phosphatidylglycerol (ditetradecanoyl, n-C14:0) => 2-Acyl-sn-glycero-3-phosphoglycerol (n-C14:0) + H+ + Tetradecanoate (n-C14:0) in the periplasm. Phospholipase A1 (phosphatidylglycerol, n-C14:0) (periplasm), encoded by k141_19_48.
- 2 Phosphatidylglycerol (ditetradec-7-enoyl, n-C14:1) <=> Cardiolipin (tetratetradec-7-enoyl, n-C14:1) + Glycerol in the periplasm. Cardiolipin synthase (periplasmic, n-C14:1), encoded by k141_95_243 or k141_95_522 or k141_95_815.
- Cardiolipin (tetratetradec-7-enoyl, n-C14:1) + H2O => H+ + 1,2-ditetradec-7-enoyl-sn-glycerol 3-phosphate + Phosphatidylglycerol (ditetradec-7-enoyl, n-C14:1) in the periplasm. Cardiolipin hydrolase (periplasm, n-C14:1), no gene assigned.
- H2O + 1,2-ditetradec-7-enoyl-sn-glycerol 3-phosphate => 2-tetradec-7-enoyl-sn-glycerol 3-phosphate + Tetradecenoate (n-C14:1) in the periplasm. Phospholipase A1 (phosphatidate, n-C14:1) (periplasm) (EC 3.1.1.32), encoded by k141_19_48.
- H2O + 1,2-ditetradec-7-enoyl-sn-glycerol 3-phosphate => 1-tetradec-7-enoyl-sn-glycerol 3-phosphate + H+ + Tetradecenoate (n-C14:1) in the periplasm. Phospholipase A2 (phosphatidate, n-C14:1) (periplasm) (EC 3.1.1.4), encoded by k141_19_48.
- 1-tetradec-7-enoyl-sn-glycerol 3-phosphate + H2O => Glycerol 3-phosphate + H+ + Tetradecenoate (n-C14:1) in the periplasm. Lysophospholipase L1 (2-acylglycerophosphotidate, n-C14:1) (periplasm) (EC 3.1.1.5), encoded by k141_48_6.
- H2O + Phosphatidylglycerol (ditetradec-7-enoyl, n-C14:1) => 2-Acyl-sn-glycero-3-phosphoglycerol (n-C14:1) + H+ + Tetradecenoate (n-C14:1) in the periplasm. Phospholipase A1 (phosphatidylglycerol, n-C14:1) (periplasm), encoded by k141_19_48.
- H2O + Phosphatidylglycerol (ditetradec-7-enoyl, n-C14:1) => 1-Acyl-sn-glycero-3-phosphoglycerol (n-C14:1) + H+ + Tetradecenoate (n-C14:1) in the periplasm. Phospholipase A2 (phosphatidylglycerol, n-C14:1) (periplasm), encoded by k141_19_48.
- 1-Acyl-sn-glycero-3-phosphoglycerol (n-C14:1) + H2O => Glycerophosphoglycerol + H+ + Tetradecenoate (n-C14:1) in the periplasm. Lysophospholipase L1 (2-acylglycerophosphoglycerol, n-C14:1) (periplasm), encoded by k141_48_6.
- 2 Phosphatidylglycerol (dihexadecanoyl, n-C16:0) <=> Cardiolipin (tetrahexadecanoyl, n-C16:0) + Glycerol in the periplasm. Cardiolipin synthase (periplasmic, n-C16:0), encoded by k141_95_243 or k141_95_522 or k141_95_815.
- Cardiolipin (tetrahexadecanoyl, n-C16:0) + H2O => H+ + 1,2-dihexadecanoyl-sn-glycerol 3-phosphate + Phosphatidylglycerol (dihexadecanoyl, n-C16:0) in the periplasm. Cardiolipin hydrolase (periplasm, n-C16:0), no gene assigned.
- H2O + 1,2-dihexadecanoyl-sn-glycerol 3-phosphate => 1,2-Diacyl-sn-glycerol (dihexadecanoyl, n-C16:0) + Phosphate in the periplasm. Phosphatidate phosphatase (periplasmic, n-C16:0) (EC 3.1.3.4), encoded by k141_95_140.
- H2O + Phosphatidylglycerol (dihexadecanoyl, n-C16:0) => 2-Acyl-sn-glycero-3-phosphoglycerol (n-C16:0) + H+ + Hexadecanoate (n-C16:0) in the periplasm. Phospholipase A1 (phosphatidylglycerol, n-C16:0) (periplasm), encoded by k141_19_48.
- 2 Phosphatidylglycerol (dihexadec-9-enoyl, n-C16:1) <=> Cardiolipin (tetrahexadec-9-enoyl, n-C16:1) + Glycerol in the periplasm. Cardiolipin synthase (periplasmic, n-C16:1), encoded by k141_95_243 or k141_95_522 or k141_95_815.
- Cardiolipin (tetrahexadec-9-enoyl, n-C16:1) + H2O => H+ + 1,2-dihexadec-9-enoyl-sn-glycerol 3-phosphate + Phosphatidylglycerol (dihexadec-9-enoyl, n-C16:1) in the periplasm. Cardiolipin hydrolase (periplasm, n-C16:1), no gene assigned.
- H2O + 1,2-dihexadec-9-enoyl-sn-glycerol 3-phosphate => 2-hexadec-9-enoyl-sn-glycerol 3-phosphate + Hexadecenoate (n-C16:1) in the periplasm. Phospholipase A1 (phosphatidate, n-C16:1) (periplasm), encoded by k141_19_48.
- H2O + 1,2-dihexadec-9-enoyl-sn-glycerol 3-phosphate => 1-hexadec-9-enoyl-sn-glycerol 3-phosphate + H+ + Hexadecenoate (n-C16:1) in the periplasm. Phospholipase A2 (phosphatidate, n-C16:1) (periplasm), encoded by k141_19_48.
- 1-hexadec-9-enoyl-sn-glycerol 3-phosphate + H2O => Glycerol 3-phosphate + H+ + Hexadecenoate (n-C16:1) in the periplasm. Lysophospholipase L1 (2-acylglycerophosphotidate, n-C16:1) (periplasm), encoded by k141_48_6.
- H2O + Phosphatidylglycerol (dihexadec-9-enoyl, n-C16:1) => 2-Acyl-sn-glycero-3-phosphoglycerol (n-C16:1) + H+ + Hexadecenoate (n-C16:1) in the periplasm. Phospholipase A1 (phosphatidylglycerol, n-C16:1) (periplasm), encoded by k141_19_48.
- H2O + Phosphatidylglycerol (dihexadec-9-enoyl, n-C16:1) => 1-Acyl-sn-glycero-3-phosphoglycerol (n-C16:1) + H+ + Hexadecenoate (n-C16:1) in the periplasm. Phospholipase A2 (phosphatidylglycerol, n-C16:1) (periplasm), encoded by k141_19_48.
- 1-Acyl-sn-glycero-3-phosphoglycerol (n-C16:1) + H2O => Glycerophosphoglycerol + H+ + Hexadecenoate (n-C16:1) in the periplasm. Lysophospholipase L1 (2-acylglycerophosphoglycerol, n-C16:1) (periplasm), encoded by k141_48_6.
- 2 Phosphatidylglycerol (dioctadecanoyl, n-C18:0) <=> Cardiolipin (tetraoctadecanoyl, n-C18:0) + Glycerol in the periplasm. Cardiolipin synthase (periplasmic, n-C18:0), encoded by k141_95_243 or k141_95_522 or k141_95_815.
- Cardiolipin (tetraoctadecanoyl, n-C18:0) + H2O => H+ + 1,2-dioctadecanoyl-sn-glycerol 3-phosphate + Phosphatidylglycerol (dioctadecanoyl, n-C18:0) in the periplasm. Cardiolipin hydrolase (periplasm, n-C18:0), no gene assigned.
- H2O + 1,2-dioctadecanoyl-sn-glycerol 3-phosphate => 1,2-Diacyl-sn-glycerol (dioctadecanoyl, n-C18:0) + Phosphate in the periplasm. Phosphatidate phosphatase (periplasmic, n-C18:0), encoded by k141_95_140.
- H2O + Phosphatidylglycerol (dioctadecanoyl, n-C18:0) => 2-Acyl-sn-glycero-3-phosphoglycerol (n-C18:0) + H+ + Octadecanoate (n-C18:0) in the periplasm. Phospholipase A1 (phosphatidylglycerol, n-C18:0) (periplasm), encoded by k141_19_48.
- 2 Phosphatidylglycerol (dioctadec-11-enoyl, n-C18:1) <=> Cardiolipin (tetraoctadec-11-enoyl, n-C18:1) + Glycerol in the periplasm. Cardiolipin synthase (periplasmic, n-C18:1), encoded by k141_95_243 or k141_95_522 or k141_95_815.
- Cardiolipin (tetraoctadec-11-enoyl, n-C18:1) + H2O => H+ + 1,2-dioctadec-11-enoyl-sn-glycerol 3-phosphate + Phosphatidylglycerol (dioctadec-11-enoyl, n-C18:1) in the periplasm. Cardiolipin hydrolase (periplasm, n-C18:1), no gene assigned.
- H2O + 1,2-dioctadec-11-enoyl-sn-glycerol 3-phosphate => 1,2-Diacyl-sn-glycerol (dioctadec-11-enoyl, n-C18:1) + Phosphate in the periplasm. Phosphatidate phosphatase (periplasmic, n-C18:1), encoded by k141_95_140.
- H2O + Phosphatidylglycerol (dioctadec-11-enoyl, n-C18:1) => 2-Acyl-sn-glycero-3-phosphoglycerol (n-C18:1) + H+ + Vaccenic acid in the periplasm. Phospholipase A1  phosphatidylglycerol  n C181   periplasm, no gene assigned.
- H2O + Phosphatidylglycerol (dioctadec-11-enoyl, n-C18:1) => 2-Acyl-sn-glycero-3-phosphoglycerol (n-C18:1) + H+ + Octadecenoate (n-C18:1) in the periplasm. Phospholipase A1 (phosphatidylglycerol, n-C18:1) (periplasm), encoded by k141_19_48.
- H2O + Phosphatidylglycerophosphate (ditetradecanoyl, n-C14:0) => Phosphatidylglycerol (ditetradecanoyl, n-C14:0) + Phosphate in the periplasm. Phosphatidylglycerol phosphate phosphatase (periplasm, n-C14:0), encoded by k141_48_85 or k141_95_140.
- H2O + Phosphatidylglycerophosphate (ditetradec-7-enoyl, n-C14:1) => Phosphatidylglycerol (ditetradec-7-enoyl, n-C14:1) + Phosphate in the periplasm. Phosphatidylglycerol phosphate phosphatase (periplasm, n-C14:1), encoded by k141_48_85 or k141_95_140.
- H2O + Phosphatidylglycerophosphate (dihexadecanoyl, n-C16:0) => Phosphatidylglycerol (dihexadecanoyl, n-C16:0) + Phosphate in the periplasm. Phosphatidylglycerol phosphate phosphatase (periplasm, n-C16:0) (EC 3.1.3.27), encoded by k141_48_85 or k141_95_140.
- H2O + Phosphatidylglycerophosphate (dihexadec-9-enoyl, n-C16:1) => Phosphatidylglycerol (dihexadec-9-enoyl, n-C16:1) + Phosphate in the periplasm. Phosphatidylglycerol phosphate phosphatase (periplasm, n-C16:1) (EC 3.1.3.27), encoded by k141_48_85 or k141_95_140.
- H2O + Phosphatidylglycerophosphate (dioctadecanoyl, n-C18:0) => Phosphatidylglycerol (dioctadecanoyl, n-C18:0) + Phosphate in the periplasm. Phosphatidylglycerol phosphate phosphatase (periplasm, n-C18:0) (EC 3.1.3.27), encoded by k141_48_85 or k141_95_140.
- H2O + Phosphatidylglycerophosphate (dioctadec-11-enoyl, n-C18:1) => Phosphatidylglycerol (dioctadec-11-enoyl, n-C18:1) + Phosphate in the periplasm. Phosphatidylglycerol phosphate phosphatase (periplasm, n-C18:1) (EC 3.1.3.27), encoded by k141_48_85 or k141_95_140.
- H2O + Phosphatidylethanolamine (didodecanoyl, n-C12:0) => 2-Acyl-sn-glycero-3-phosphoethanolamine (n-C12:0) + Dodecanoate (n-C12:0) + H+ in the periplasm. Phospholipase A1 (phosphatidylethanolamine, n-C12:0) (periplasm), encoded by k141_19_48.
- H2O + Phosphatidylethanolamine (ditetradecanoyl, n-C14:0) => 2-Acyl-sn-glycero-3-phosphoethanolamine (n-C14:0) + H+ + Tetradecanoate (n-C14:0) in the periplasm. Phospholipase A1 (phosphatidylethanolamine, n-C14:0) (periplasm), encoded by k141_19_48.
- H2O + Phosphatidylethanolamine (ditetradec-7-enoyl, n-C14:1) => 2-Acyl-sn-glycero-3-phosphoethanolamine (n-C14:1) + H+ + Tetradecenoate (n-C14:1) in the periplasm. Phospholipase A1 (phosphatidylethanolamine, n-C14:1) (periplasm), encoded by k141_19_48.
- H2O + Phosphatidylethanolamine (dihexadecanoyl, n-C16:0) => 2-Acyl-sn-glycero-3-phosphoethanolamine (n-C16:0) + H+ + Hexadecanoate (n-C16:0) in the periplasm. Phospholipase A1 (phosphatidylethanolamine, n-C16:0) (periplasm) (EC 3.1.1.32), encoded by k141_19_48.
- H2O + Phosphatidylethanolamine (dihexadec-9enoyl, n-C16:1) => 2-Acyl-sn-glycero-3-phosphoethanolamine (n-C16:1) + H+ + Hexadecenoate (n-C16:1) in the periplasm. Phospholipase A1 (phosphatidylethanolamine, n-C16:1) (periplasm), encoded by k141_19_48.
- H2O + Phosphatidylethanolamine (dioctadecanoyl, n-C18:0) => 2-Acyl-sn-glycero-3-phosphoethanolamine (n-C18:0) + H+ + Octadecanoate (n-C18:0) in the periplasm. Phospholipase A1 (phosphatidylethanolamine, n-C18:0) (periplasm) (EC 3.1.1.32), encoded by k141_19_48.
- H2O + Phosphatidylethanolamine (dioctadec-11-enoyl, n-C18:1) => 2-Acyl-sn-glycero-3-phosphoethanolamine (n-C18:1) + H+ + Octadecenoate (n-C18:1) in the periplasm. Phospholipase A1 (phosphatidylethanolamine, n-C18:1) (periplasm), encoded by k141_19_48.
- H2O + Phosphatidylethanolamine (didodecanoyl, n-C12:0) => 1-Acyl-sn-glycero-3-phosphoethanolamine (n-C12:0) + Dodecanoate (n-C12:0) + H+ in the periplasm. Phospholipase A2 (phosphatidylethanolamine, n-C12:0) (periplasm), encoded by k141_19_48.
- 1-Acyl-sn-glycero-3-phosphoethanolamine (n-C12:0) + H2O => Dodecanoate (n-C12:0) + Sn-Glycero-3-phosphoethanolamine + H+ in the periplasm. Lysophospholipase L1 (2-acylglycerophosphoethanolamine, n-C12:0) (periplasm), encoded by k141_48_6.
- Sn-Glycero-3-phosphoethanolamine + H2O => Ethanolamine + Glycerol 3-phosphate + H+ in the periplasm. Glycerophosphodiester phosphodiesterase (Glycerophosphoethanolamine) (EC 3.1.4.2, 3.1.4.46), encoded by k141_46_6.
- H2O + Phosphatidylethanolamine (ditetradec-7-enoyl, n-C14:1) => 1-Acyl-sn-glycero-3-phosphoethanolamine (n-C14:1) + H+ + Tetradecenoate (n-C14:1) in the periplasm. Phospholipase A2 (phosphatidylethanolamine, n-C14:1) (periplasm), encoded by k141_19_48.
- 1-Acyl-sn-glycero-3-phosphoethanolamine (n-C14:1) + H2O => Sn-Glycero-3-phosphoethanolamine + H+ + Tetradecenoate (n-C14:1) in the periplasm. Lysophospholipase L1 (2-acylglycerophosphoethanolamine, n-C14:1) (periplasm), encoded by k141_48_6.
- H2O + Phosphatidylethanolamine (dihexadec-9enoyl, n-C16:1) => 1-Acyl-sn-glycero-3-phosphoethanolamine (n-C16:1) + H+ + Hexadecenoate (n-C16:1) in the periplasm. Phospholipase A2 (phosphatidylethanolamine, n-C16:1) (periplasm), encoded by k141_19_48.
- 1-Acyl-sn-glycero-3-phosphoethanolamine (n-C16:1) + H2O => Sn-Glycero-3-phosphoethanolamine + H+ + Hexadecenoate (n-C16:1) in the periplasm. Lysophospholipase L1 (2-acylglycerophosphoethanolamine, n-C16:1) (periplasm), encoded by k141_48_6.
- CDP-1,2-ditetradecanoylglycerol + H2O => CMP + 2 H+ + 1,2-ditetradecanoyl-sn-glycerol 3-phosphate in the cytosol. CDP-Diacylglycerol pyrophostatase (n-C14:0) (EC 3.6.1.26), encoded by k141_45_53.
- CTP + H+ + 1,2-ditetradecanoyl-sn-glycerol 3-phosphate => CDP-1,2-ditetradecanoylglycerol + Diphosphate in the cytosol. CDP-diacylglycerol synthetase (n-C14:0) (EC 2.7.7.41), encoded by k141_18_265.
- H2O + 1,2-ditetradecanoyl-sn-glycerol 3-phosphate => 1,2-Diacyl-sn-glycerol (ditetradecanoyl, n-C14:0) + Phosphate in the cytosol. Phosphatidate phosphatase (n-C14:0), encoded by k141_95_140.
- 1,2-Diacyl-sn-glycerol (ditetradecanoyl, n-C14:0) + ATP => ADP + H+ + 1,2-ditetradecanoyl-sn-glycerol 3-phosphate in the cytosol. Diacylglycerol kinase (n-C14:0), encoded by k141_59_108.
- CDP-1,2-dihexadecanoylglycerol + H2O => CMP + 2 H+ + 1,2-dihexadecanoyl-sn-glycerol 3-phosphate in the cytosol. CDP-Diacylglycerol pyrophostatase (n-C16:0) (EC 3.6.1.26), encoded by k141_45_53.
- CTP + H+ + 1,2-dihexadecanoyl-sn-glycerol 3-phosphate => CDP-1,2-dihexadecanoylglycerol + Diphosphate in the cytosol. CDP-diacylglycerol synthetase (n-C16:0) (EC 2.7.7.41), encoded by k141_18_265.
- H2O + 1,2-dihexadecanoyl-sn-glycerol 3-phosphate => 1,2-Diacyl-sn-glycerol (dihexadecanoyl, n-C16:0) + Phosphate in the cytosol. Phosphatidate phosphatase (n-C16:0) (EC 3.1.3.4), encoded by k141_95_140.
- 1,2-Diacyl-sn-glycerol (dihexadecanoyl, n-C16:0) + ATP => ADP + H+ + 1,2-dihexadecanoyl-sn-glycerol 3-phosphate in the cytosol. Diacylglycerol kinase (n-C16:0) (EC 2.7.1.107), encoded by k141_111_144 or k141_59_108.
- CDP-1,2-dioctadecanoylglycerol + H2O => CMP + 2 H+ + 1,2-dioctadecanoyl-sn-glycerol 3-phosphate in the cytosol. CDP-Diacylglycerol pyrophostatase (n-C18:0) (EC 3.6.1.26), encoded by k141_45_53.
- CTP + H+ + 1,2-dioctadecanoyl-sn-glycerol 3-phosphate => CDP-1,2-dioctadecanoylglycerol + Diphosphate in the cytosol. CDP-diacylglycerol synthetase (n-C18:0) (EC 2.7.7.41), encoded by k141_18_265.
- H2O + 1,2-dioctadecanoyl-sn-glycerol 3-phosphate => 1,2-Diacyl-sn-glycerol (dioctadecanoyl, n-C18:0) + Phosphate in the cytosol. Phosphatidate phosphatase (n-C18:0), encoded by k141_95_140.
- 1,2-Diacyl-sn-glycerol (dioctadecanoyl, n-C18:0) + ATP => ADP + H+ + 1,2-dioctadecanoyl-sn-glycerol 3-phosphate in the cytosol. Diacylglycerol kinase (n-C18:0), encoded by k141_59_108.
- CDP-1,2-dioctadec-11-enoylglycerol + H2O => CMP + 2 H+ + 1,2-dioctadec-11-enoyl-sn-glycerol 3-phosphate in the cytosol. CDP-Diacylglycerol pyrophostatase (n-C18:1) (EC 3.6.1.26), encoded by k141_45_53.
- CTP + H+ + 1,2-dioctadec-11-enoyl-sn-glycerol 3-phosphate => CDP-1,2-dioctadec-11-enoylglycerol + Diphosphate in the cytosol. CDP-diacylglycerol synthetase (n-C18:1) (EC 2.7.7.41), encoded by k141_18_265.
- H2O + 1,2-dioctadec-11-enoyl-sn-glycerol 3-phosphate => 1,2-Diacyl-sn-glycerol (dioctadec-11-enoyl, n-C18:1) + Phosphate in the cytosol. Phosphatidate phosphatase (n-C18:1), encoded by k141_95_140.
- 1,2-Diacyl-sn-glycerol (dioctadec-11-enoyl, n-C18:1) + ATP => ADP + H+ + 1,2-dioctadec-11-enoyl-sn-glycerol 3-phosphate in the cytosol. Diacylglycerol kinase (n-C18:1), encoded by k141_59_108.

Genes: k141_84_228, k141_84_229, k141_95_480, k141_95_476, k141_47_246, k141_45_24, k141_47_198, k141_95_583, k141_45_53, k141_95_243, k141_95_522, k141_95_815, k141_59_108, k141_111_144, k141_18_265, k141_59_109, k141_79_152, k141_41_102, k141_41_81, k141_46_6, k141_48_6, k141_19_43, k141_95_140, k141_48_85, k141_49_104, k141_19_48, k141_104_91, k141_53_192

Subsystem: Glycerophospholipid metabolism